Exchange/demand reaction in Helicobacter pylori Shi112
Subsystem of AGORA2 Helicobacter pylori Shi112, a genome-scale metabolic model of Helicobacter pylori Shi112, version 2.01. It holds 126 reactions and 109 genes.
Reactions are grouped by the subsystem they have in other AGORA2 strains.

1. Demand for ATP, Cytosolic (DM_atp_c_)
   ATP + H2O => ADP + H+ + phosphate  (cytoplasm)

2. DNA replication (dreplication)
   => DNA replication  (cytoplasm)
   Genes: unknown genes and HPSH112_RS04425 and (WP_001153690.1 or HPSH112_RS03435) and unknown genes and (WP_000277567.1 or WP_000655368.1 or HPSH112_RS06985 or WP_000681459.1 or HPSH112_RS01290 or HPSH112_RS00585) and (HPSH112_RS06145 or WP_000482455.1) and unknown gene and HPSH112_RS03355 and HPSH112_RS07615 and HPSH112_RS07290 and unknown gene and (HPSH112_RS04420 or WP_001182005.1) and unknown gene and HPSH112_RS03850 and HPSH112_RS05210 and unknown gene and (WP_000601511.1 or HPSH112_RS00080 or HPSH112_RS00985 or WP_000705261.1)

3. Protein biosynthesis (pbiosynthesis)
   => Protein biosynthesis  (cytoplasm)
   Genes: HPSH112_RS07390 and HPSH112_RS00625 and HPSH112_RS04470 and HPSH112_RS05865 and HPSH112_RS01730 and HPSH112_RS06440 and HPSH112_RS05870 and HPSH112_RS01040 and HPSH112_RS00385 and HPSH112_RS06500 and HPSH112_RS05645 and HPSH112_RS06405 and HPSH112_RS06150 and HPSH112_RS04900 and HPSH112_RS06535 and unknown gene and HPSH112_RS04160 and unknown gene and HPSH112_RS06120 and HPSH112_RS06445 and HPSH112_RS03630 and HPSH112_RS04510 and HPSH112_RS06410 and (HPSH112_RS03310 or WP_014662232.1) and HPSH112_RS07225 and HPSH112_RS05625 and HPSH112_RS05895 and HPSH112_RS05920 and HPSH112_RS00415 and HPSH112_RS06470 and HPSH112_RS00610 and HPSH112_RS06525 and HPSH112_RS07830 and HPSH112_RS03070 and HPSH112_RS04950 and HPSH112_RS02775 and HPSH112_RS06490 and HPSH112_RS05840 and HPSH112_RS06475 and HPSH112_RS02495 and HPSH112_RS06485 and HPSH112_RS00420 and HPSH112_RS06505 and HPSH112_RS06460 and HPSH112_RS05890 and HPSH112_RS04965 and HPSH112_RS07090 and HPSH112_RS02265 and HPSH112_RS04110 and HPSH112_RS06415 and HPSH112_RS06515 and HPSH112_RS05885 and HPSH112_RS01835 and HPSH112_RS05130 and HPSH112_RS07795 and HPSH112_RS06395 and HPSH112_RS05655 and HPSH112_RS06495 and HPSH112_RS03840 and HPSH112_RS06530 and HPSH112_RS06200 and HPSH112_RS00620 and HPSH112_RS05055 and HPSH112_RS06420 and HPSH112_RS06480 and HPSH112_RS00895 and HPSH112_RS06450 and HPSH112_RS01735 and HPSH112_RS06455 and HPSH112_RS06510 and unknown gene and HPSH112_RS06520 and HPSH112_RS05135 and HPSH112_RS04370 and HPSH112_RS06465 and (WP_001223512.1 or HPSH112_RS05585) and HPSH112_RS06140

4. RNA transcription (rtranscription)
   => RNA transcription  (cytoplasm)
   Genes: (WP_000725812.1 or HPSH112_RS00440) and HPSH112_RS03720 and HPSH112_RS05875 and HPSH112_RS06400 and (HPSH112_RS03610 or WP_000792203.1) and unknown gene and (HPSH112_RS07230 or WP_001112435.1) and unknown gene and HPSH112_RS05875 and HPSH112_RS07555 and unknown genes and HPSH112_RS05630

Boundary reactions, cytoplasm, leaves the system: 4-Hydroxy-benzyl alcohol; 5-deoxyribose; 5-Methylthio-D-ribose; S-Adenosyl-4-methylthio-2-oxobutanoate; Sodium; Biotin; 5-Deoxyadenosine; L-homocysteine.

Boundary reactions, cytoplasm, both ways: 4,5-dihydroxy-2,3-pentanedione; Produced biomass; Sulfur.

Boundary reactions, extracellular, both ways: 7-Aminoclonazepam; chenodeoxycholate; Acetate; Acetoacetate; Adenine; Adenosylcobalamin; 2-Oxoglutarate; L-alanine; L-alanyl-L-aspartate; L-alanyl-L-glutamine; L-alanyl-L-glutamate; L-alanylglycine; L-alanyl-L-histidine; L-alanyl-L-leucine; L-alanyl-L-threonine; 7-Amino Nitrozepam; L-arginine; L-asparagine; L-aspartate; Biotin; Butyrate; benzoate; Benzamide; calcium(2+); Cadmium; L-cysteinylglycine; Chloramphenicol; Cholate; Chloride; Carbon dioxide; Co2+; Cu2+; L-cysteine; Clonazepam; deoxycholic acid; glycochenodeoxycholate; Fe2+; Fe3+; Folate; Fumarate; D-Galactose; glycocholate; D-glucose; D-gluconate; L-glutamine; L-glutamate; Glycine; Glycyl-L-asparagine; Glycyl-L-aspartate; glycine betaine; Glycerol; Gly-Cys; Glycyl-L-glutamine; Glycyl-L-glutamate; Glycylleucine; Glycyl-L-methionine; Glycylphenylalanine; Glycylproline; Glycyl-L-tyrosine; proton; Water; Hydrogen sulfide; Hg2+; L-histidine; Hypoxanthine; L-isoleucine; potassium; L-lactate; L-leucine; L-malate; D-Methionine; L-methionine; L-methionyl-L-alanine; L-methionine-R-sulfoxide; L-Methionine Sulfoxide; magnesium; Mn2+; Menaquinone 8; Sodium; Nicotinamide; Nitrosochloramphenicol; Ammonium; nickel; Nitrite; Nitrazepam, Benzalin, Neozepam; O2; Lead; L-phenylalanine; Protoheme; hydrogenphosphate; Pimelate; (R)-Pantothenate; Diphosphate; L-proline; Putrescine; Pyridoxine; Pyruvate; Riboflavin; L-serine; sulfate; Spermidine; Succinate; Taurine; taurocholate; taurochenodeoxycholate; Taurodeoxycholic acid; Thiamin; Thymidine; Urea; L-valine; Zinc.